One subsystem of reduced_model_S33 (LewisLabUCSD/iCHO3K), a genome-scale metabolic model of an organism or community that the file does not name: 320 reactions and 71 genes (part 2 of 2).

160. Mitochondrial Carrier (MC) TCDB:2.A.29.7.2
   succinate [cytosol] + isocitrate [mitochondrion] ⇌ succinate [mitochondrion] + isocitrate [cytosol]
   Genes: Slc25a1

161. Mitochondrial Carrier (MC) TCDB:2.A.29.7.2
   isocitrate [mitochondrion] + oxalate [cytosol] ⇌ isocitrate [cytosol] + oxalate [mitochondrion]
   Genes: Slc25a1

162. Mitochondrial Carrier (MC) TCDB:2.A.29.7.2
   proton [cytosol] + 2-oxoglutarate [mitochondrion] + isocitrate [cytosol] → proton [mitochondrion] + 2-oxoglutarate [cytosol] + isocitrate [mitochondrion]
   Genes: Slc25a1

163. Mitochondrial Carrier (MC) TCDB:2.A.29.2.7
   2-oxoglutarate [cytosol] + phosphate [mitochondrion] ⇌ 2-oxoglutarate [mitochondrion] + phosphate [cytosol]
   Genes: Slc25a10

164. Mitochondrial Carrier (MC) TCDB:2.A.29.7.2
   proton [cytosol] + 2-oxoglutarate [mitochondrion] + citrate [cytosol] → proton [mitochondrion] + 2-oxoglutarate [cytosol] + citrate [mitochondrion]
   Genes: Slc25a1

165. Mitochondrial Carrier (MC) TCDB:2.A.29.2.1
   2-oxoglutarate [mitochondrion] + reduced glutathione [cytosol] ⇌ 2-oxoglutarate [cytosol] + reduced glutathione [mitochondrion]
   Genes: Slc25a11

166. Mitochondrial Carrier (MC) TCDB:2.A.29.2.7
   reduced glutathione [cytosol] + phosphate [mitochondrion] ⇌ phosphate [cytosol] + reduced glutathione [mitochondrion]
   Genes: Slc25a10

167. Mitochondrial Carrier (MC) TCDB:2.A.29.7.2
   isocitrate [mitochondrion] + phosphoenolpyruvate [cytosol] ⇌ isocitrate [cytosol] + phosphoenolpyruvate [mitochondrion]
   Genes: Slc25a1

168. Mitochondrial Carrier (MC) TCDB:2.A.29.7.2
   proton [cytosol] + succinate [mitochondrion] + isocitrate [cytosol] → proton [mitochondrion] + succinate [cytosol] + isocitrate [mitochondrion]
   Genes: Slc25a1

169. Mitochondrial Carrier (MC) TCDB:2.A.29.2.2
   succinate [cytosol] + sulfite [mitochondrion] ⇌ succinate [mitochondrion] + sulfite [cytosol]
   Genes: Slc25a10

170. Sulfite/malonoate carrier, mitochondrial
   sulfite [mitochondrion] + malonate; propanedioate [cytosol] ⇌ sulfite [cytosol] + malonate; propanedioate [mitochondrion]
   Genes: Slc25a10

171. Pi/malonoate carrier, mitochondrial
   phosphate [mitochondrion] + malonate; propanedioate [cytosol] ⇌ phosphate [cytosol] + malonate; propanedioate [mitochondrion]
   Genes: Slc25a10

172. Sulfate/malonoate carrier, mitochondrial
   sulfate [mitochondrion] + malonate; propanedioate [cytosol] ⇌ sulfate [cytosol] + malonate; propanedioate [mitochondrion]
   Genes: Slc25a10

173. Mitochondrial Carrier (MC) TCDB:2.A.29.7.2
   proton [cytosol] + succinate [mitochondrion] + citrate [cytosol] → proton [mitochondrion] + succinate [cytosol] + citrate [mitochondrion]
   Genes: Slc25a1

174. Mitochondrial Carrier (MC) TCDB:2.A.29.7.2
   proton [cytosol] + isocitrate [cytosol] + (s)-malate(2-) [mitochondrion] → proton [mitochondrion] + isocitrate [mitochondrion] + (s)-malate(2-) [cytosol]
   Genes: Slc25a1

175. Mitochondrial Carrier (MC) TCDB:2.A.29.7.2
   proton [cytosol] + isocitrate [cytosol] + oxalate [mitochondrion] → proton [mitochondrion] + isocitrate [mitochondrion] + oxalate [cytosol]
   Genes: Slc25a1

176. Mitochondrial Carrier (MC) TCDB:2.A.29.2.7
   phosphate [mitochondrion] + oxalate [cytosol] ⇌ phosphate [cytosol] + oxalate [mitochondrion]
   Genes: Slc25a10

177. Mitochondrial Carrier (MC) TCDB:2.A.29.7.2
   proton [cytosol] + citrate [cytosol] + oxalate [mitochondrion] → proton [mitochondrion] + citrate [mitochondrion] + oxalate [cytosol]
   Genes: Slc25a1

178. Mitochondrial Carrier (MC) TCDB:2.A.29.7.2
   proton [cytosol] + oxalate [mitochondrion] + cis-aconitate(3-); (1z)-prop-1-ene-1,2,3-tricarboxylat [cytosol] → proton [mitochondrion] + oxalate [cytosol] + cis-aconitate(3-); (1z)-prop-1-ene-1,2,3-tricarboxylat [mitochondrion]
   Genes: Slc25a1

179. Mitochondrial Carrier (MC) TCDB:2.A.29.7.2
   proton [cytosol] + (s)-malate(2-) [mitochondrion] + cis-aconitate(3-); (1z)-prop-1-ene-1,2,3-tricarboxylat [cytosol] → proton [mitochondrion] + (s)-malate(2-) [cytosol] + cis-aconitate(3-); (1z)-prop-1-ene-1,2,3-tricarboxylat [mitochondrion]
   Genes: Slc25a1

180. L-glutamine transport via electroneutral transporter
   l-glutamine [cytosol] → l-glutamine [mitochondrion]

181. L-glutamate reversible transport via proton symport, mitochondrial
   proton [cytosol] + l-glutamate(1-) [cytosol] ⇌ proton [mitochondrion] + l-glutamate(1-) [mitochondrion]
   Genes: Slc25a18 or Slc25a22

182. aspartate-glutamate mitochondrial shuttle
   proton [cytosol] + l-aspartate(1-) [mitochondrion] + l-glutamate(1-) [cytosol] ⇌ l-aspartate(1-) [cytosol] + proton [mitochondrion] + l-glutamate(1-) [mitochondrion]
   Genes: Slc25a12 or Slc25a13

183. cysteinesulfinate-aspartate mitochondrial shuttle
   l-aspartate(1-) [cytosol] + 3-sulfino-l-alanine [mitochondrion] ⇌ l-aspartate(1-) [mitochondrion] + 3-sulfino-l-alanine [cytosol]
   Genes: Slc25a13 or Slc25a12

184. Glycine betaine transport via diffusion (mitochondria to cytosol)
   glycine betaine [mitochondrion] ⇌ glycine betaine [cytosol]

185. Transport of Glycolate, Mitochondrial
   glycolate c2h3o3 [mitochondrion] ⇌ glycolate c2h3o3 [cytosol]

186. glycerol transport
   glycerol [cytosol] ⇌ glycerol [mitochondrion]

187. guanosine facilated transport in mitochondria
   guanosine [cytosol] ⇌ guanosine [mitochondrion]
   Genes: LOC100754792

188. GTP diffusion in mitochondrion
   gtp c10h12n5o14p3 [cytosol] ⇌ gtp c10h12n5o14p3 [mitochondrion]
   Genes: Slc25a36

189. Hydrogen sulfide diffusion between the cytosol and mitochondria
   hydrosulfide [cytosol] → hydrosulfide [mitochondrion]

190. Transport of 7, 10, 13-Hexadecatrienoic Acid into Cytosol
   proton [cytosol] + (z,z,z)-7,10,13-hexadecatrienoic acid [mitochondrion] → proton [mitochondrion] + (z,z,z)-7,10,13-hexadecatrienoic acid [cytosol]
   Genes: Ucp1

191. 7Alpha-Hydroxycholest-4-En-3-One 12Alpha-Hydroxylase
   (25r)-3alpha,7alpha,12alpha-trihydroxy-5beta-cholestan-26-oyl coenzyme a [cytosol] ⇌ (25r)-3alpha,7alpha,12alpha-trihydroxy-5beta-cholestan-26-oyl coenzyme a [mitochondrion]
   Genes: LOC100770995

192. Cholate Coenzyme A Ligase
   cholate c [mitochondrion] → cholate c [cytosol]
   Genes: Slc27a5 or Slc27a2

193. Propanoyl Coenzyme A C-Acyltransferase
   3alpha,7alpha-dihydroxy-5beta-cholestanate [cytosol] ⇌ 3alpha,7alpha-dihydroxy-5beta-cholestanate [mitochondrion]
   Genes: LOC100754813 or Hadhb or Myo5b or Acaa2

194. HMR 3864
   proton [cytosol] + l-glutamate(1-) [cytosol] + 3-sulfino-l-alanine [mitochondrion] → proton [mitochondrion] + l-glutamate(1-) [mitochondrion] + 3-sulfino-l-alanine [cytosol]
   Genes: Slc25a13 or Slc25a12

195. HMR 4756
   protoporphyrin [cytosol] ⇌ protoporphyrin [mitochondrion]
   Genes: Abcb6

196. HMR_5420
   iron (fe2+) [cytosol] → iron (fe2+) [mitochondrion]
   Genes: Slc25a37 or Slc25a28

197. HMR 7757
   proton [cytosol] + succinyl coenzyme a [cytosol] ⇌ proton [mitochondrion] + succinyl-coa [mitochondrion]
   Genes: Dbi

198. HMR 7758
   proton [cytosol] + choloyl-coa(4-) [cytosol] ⇌ proton [mitochondrion] + choloyl-coa(4-) [mitochondrion]
   Genes: Dbi

199. Transport of Trans-Delta-2-Heptadecanoic Acid, Mitochondrial
   proton [cytosol] + trans-delta-2-heptadecanoic acid [mitochondrion] → proton [mitochondrion] + trans-delta-2-heptadecanoic acid [cytosol]
   Genes: Ucp1

200. Uncoupling protein
   proton [mitochondrial intermembrane space] → proton [mitochondrion]
   Genes: Slc25a14 or Ucp3 or Ucp3 or LOC100758980 or Slc25a14 or Ucp1 or Slc25a27

201. Indole 3 acetate mitochondrial transport via diffusion
   indole 3 acetate c10h8no2 [cytosol] ⇌ indole 3 acetate c10h8no2 [mitochondrion]

202. inosine facilated transport in mitochondria
   inosine [cytosol] ⇌ inosine [mitochondrion]
   Genes: LOC100754792

203. ITP diffusion in mitochondrion
   itp c10h11n4o14p3 [cytosol] ⇌ itp(3-) [mitochondrion]
   Genes: Slc25a36

204. L-lactate transport, mitochondrial
   proton [cytosol] + (s)-lactate [cytosol] ⇌ proton [mitochondrion] + (s)-lactate [mitochondrion]
   Genes: Slc16a1

205. Lysine mitochondrial transport via ornithine carrier
   proton [mitochondrion] + l-lysinium(1+) [cytosol] ⇌ proton [cytosol] + l-lysinium(1+) [mitochondrion]
   Genes: Slc25a15

206. transport of NAD into mitochondria
   nicotinamide adenine dinucleotide [cytosol] ⇌ nicotinamide adenine dinucleotide [mitochondrion]
   Genes: LOC100754521

207. sodium proton antiporter (H:NA is 1:1)
   proton [mitochondrion] + sodium [cytosol] ⇌ proton [cytosol] + sodium (1+) [mitochondrion]
   Genes: Slc9b2

208. calcium / sodium antiporter (1:3), mitochondrial
   3 sodium [cytosol] + calcium(2+) [mitochondrion] ⇌ calcium [cytosol] + 3 sodium (1+) [mitochondrion]
   Genes: Slc8a3 or Slc8a1 or Slc8a2

209. AMP, calcium cotransport
   amp c10h12n5o7p [cytosol] + calcium [cytosol] → amp c10h12n5o7p [mitochondrion] + calcium(2+) [mitochondrion]
   Genes: Slc25a23 or Slc25a24 or Slc25a25

210. Transport of 2-hydroxyglutarate, Mitochondrial
   sodium [cytosol] + 2-hydroxyglutarate [cytosol] ⇌ sodium (1+) [mitochondrion] + 2-hydroxyglutarate [mitochondrion]

211. phosphatidylcholine flippase
   atp c10h12n5o13p3 [cytosol] + h2o [cytosol] + phosphatidylcholine [mitochondrion] → proton [cytosol] + phosphate [cytosol] + adp c10h12n5o10p2 [cytosol] + phosphatidylcholine [cytosol]
   Genes: (Atp8a1 or Atp8a2 or Atp8b1 or Atp8b2 or Atp8b3 or Atp8b4 or Atp9b or Atp10a or Atp10b or Atp11a or Atp11b or Atp11c) and (Tmem30a or Tmem30b)

212. Heme transport to cytosol via ABC system
   atp c10h12n5o13p3 [cytosol] + h2o [cytosol] + protoheme c34h30fen4o4 [mitochondrion] → proton [cytosol] + phosphate [cytosol] + adp c10h12n5o10p2 [cytosol] + protoheme c34h30fen4o4 [cytosol]
   Genes: Abcb7

213. Transport of Phenylpyruvate via Proton Symport, Mitochondrial
   proton [mitochondrion] + phenylpyruvate [mitochondrion] ⇌ proton [cytosol] + phenylpyruvate [cytosol]
   Genes: Mpc1 or Mpc2

214. phosphate transporter, mitochondrial
   proton [cytosol] + phosphate [cytosol] ⇌ proton [mitochondrion] + phosphate [mitochondrion]
   Genes: Slc25a3

215. Postulated transport reaction
   9-octadecenoyl-coa; cis-9-octadecenoyl-coa [cytosol] ⇌ 9-octadecenoyl-coa; cis-9-octadecenoyl-coa [mitochondrion]

216. pregnenolone intracellular transport
   pregnenolone [cytosol] ⇌ pregnenolone [mitochondrion]

217. phosphatidylserine flippase
   atp c10h12n5o13p3 [cytosol] + h2o [cytosol] + phosphatidylserine [cytosol] → proton [cytosol] + phosphate [cytosol] + adp c10h12n5o10p2 [cytosol] + phosphatidylserine [mitochondrion]
   Genes: Atp8a2 or Atp10a or Atp8a1

218. pyruvate mitochondrial transport via proton symport
   proton [cytosol] + pyruvate [cytosol] ⇌ pyruvate [mitochondrion] + proton [mitochondrion]
   Genes: Slc16a1

219. pyruvate transport, mitochondrial
   pyruvate [cytosol] ⇌ pyruvate [mitochondrion]
   Genes: Mpc1 and Mpc2

220. Sarcosine transport (mitochondrial)
   sarcosine c3h7no2 [cytosol] ⇌ sarcosine c3h7no2 [mitochondrion]

221. SameRxns016
   octadecenoate (n-c18:1); cis-9-octadecenoate [mitochondrion] ⇌ octadecenoate (n-c18:1) [extracellular space]

222. SameRxns017
   behenate, docosanoate [mitochondrion] ⇌ behenate, docosanoate [extracellular space]

223. SameRxns023
   hexacosanoyl-coa (n-c26:0coa) [mitochondrion] ⇌ hexacosanoyl coa n c260coa c47h82n7o17p3s [cytosol]

224. SameRxns024
   lignocerate; tetracosanoic acid [mitochondrion] ⇌ lignoceric acid [cytosol]

225. SameRxns026
   nervonyl coa; (z)-tetracos-15-enoyl coa [mitochondrion] ⇌ nervonyl coenzyme a [cytosol]

226. SameRxns029
   tetracosapentaenoyl coenzyme a, n-3 [mitochondrion] ⇌ tetracosapentaenoyl coenzyme a, n-3 [cytosol]

227. SameRxns032
   octadecanoate (n-c18:0) [mitochondrion] ⇌ octadecanoate (n-c18:0) [extracellular space]

228. SameRxns033
   arachidate [mitochondrion] ⇌ arachidic acid [extracellular space]

229. SameRxns100
   didp; 2'-deoxyinosine-5'-diphosphate(3-) [mitochondrion] ⇌ didp; 2'-deoxyinosine-5'-diphosphate(3-) [cytosol]

230. SameRxns101
   ditp(4-) [mitochondrion] ⇌ ditp(4-) [cytosol]

231. SameRxns102
   idp(3-) [mitochondrion] ⇌ idp c10h11n4o11p2 [cytosol]

232. SameRxns105
   IMP [mitochondrion] ⇌ imp c10h11n4o8p [extracellular space]

233. Thiocyanate transport via diffusion (mitochondrial)
   thiocyanate [mitochondrion] → thiocyanate [cytosol]

234. Transport of 7Z, 10Z-Hexadecadienoic Acid into Cytosol
   proton [cytosol] + 7z,10z-hexadecadienoic acid [mitochondrion] → proton [mitochondrion] + 7z,10z-hexadecadienoic acid [cytosol]
   Genes: Ucp1

235. Thiamine monophosphate transport, mitochondrial
   h2o [mitochondrion] + thiamin monophosphate [cytosol] ⇌ h2o [cytosol] + thiamin monophosphate [mitochondrion]

236. Thiamine diphosphate transport in via anion antiport, mitochondria
   2 h2o [mitochondrion] + thiamine diphosphate [cytosol] → 2 h2o [cytosol] + thiamine diphosphate [mitochondrion]
   Genes: Slc25a19

237. thymd transport
   thymidine c10h14n2o5 [cytosol] ⇌ thymidine c10h14n2o5 [mitochondrion]
   Genes: LOC100754792

238. Uridine facilitated transport in mitochondria
   uridine [cytosol] ⇌ uridine [mitochondrion]
   Genes: LOC100754792

239. UTP diffusion in mitochondrion
   Uridine 5'-triphosphate [cytosol] ⇌ Uridine 5'-triphosphate [mitochondrion]
   Genes: Slc25a36

240. transport of ubiquinol into cytosol
   ubiquinol-10 [mitochondrion] ⇌ ubiquinol-10 [cytosol]

241. transport of ubiquinone into mitochondria
   ubiquinone-10 [cytosol] ⇌ ubiquinone-10 [mitochondrion]

242. Postulated transport reaction
   3-phospho-d-glycerate [mitochondrion] → 3-phospho-d-glycerate [cytosol]

243. Facilitated diffusion
   pantetheine [mitochondrion] ⇌ pantetheine [cytosol]

244. Tyrosine Vesicular transport
   l-tyrosine [cytosol] → l-tyrosine [mitochondrion]

245. Transport reaction
   l-cysteine [cytosol] → l-cysteine [mitochondrion]

246. Transport reaction
   proton [cytosol] + l-phenylalanine [cytosol] → proton [mitochondrion] + l-phenylalanine [mitochondrion]

247. Glycerol 3 phosphate mitochondrial transport
   phosphate [mitochondrion] + glycerol 3-phosphate [cytosol] → phosphate [cytosol] + glycerol 3-phosphate [mitochondrion]
   Genes: Slc37a1

248. Transport of trans-vaccenate, mitochondrial
   trans-vaccenate [peroxisome] ⇌ trans-vaccenate [mitochondrion]

249. Transport of cervonic acid, mitochondrial
   cervonic acid, c22:6 n-3 [peroxisome] ⇌ cervonic acid, c22:6 n-3 [mitochondrion]

250. Transport of c8:1fatty acyl-carnitine, mitochondrial
   c8:1fatty acyl-carnitine, derived from c18:4 [peroxisome] ⇌ c8:1fatty acyl-carnitine, derived from c18:4 [mitochondrion]

251. Transport of 5beta-cholestan-3alpha,7alpha,12alpha,24(s)-tetrol, mitochondrial
   5beta-cholestan-3alpha,7alpha,12alpha,24(s)-tetrol [cytosol] ⇌ 5beta-cholestan-3alpha,7alpha,12alpha,24(s)-tetrol [mitochondrion]

252. Transport of 5beta-cholestane-3alpha,7alpha,24-triol, mitochondrial
   5beta-cholestane-3alpha,7alpha,24-triol [cytosol] ⇌ 5beta-cholestane-3alpha,7alpha,24-triol [mitochondrion]

253. Transport of tetrahca, mitochondrial
   tetrahca [cytosol] ⇌ tetrahca [mitochondrion]

254. Transport of 3,7,24thca, mitochondrial
   3,7,24thca [cytosol] ⇌ 3,7,24thca [mitochondrion]

255. HMR 8505
   (s)-lactaldehyde [cytosol] ⇌ (s)-lactaldehyde [mitochondrion]

256. HMR 8510
   (r)-s-lactoylglutathionate(1-) [cytosol] ⇌ (r)-s-lactoylglutathionate(1-) [mitochondrion]

257. HMR_8562
   indole 3 acetaldehyde c10h9no [cytosol] ⇌ indole 3 acetaldehyde c10h9no [mitochondrion]

258. Transport of Phosphatidyl Glycerol Phosphate, Mitochondrial
   phosphatidyl glycerol phosphate [mitochondrion] ⇌ phosphatidyl glycerol phosphate [cytosol]

259. Transport of Phosphatidylglycerol, Endoplasmatic Reticulum
   phosphatidylglycerol(1-) [mitochondrion] ⇌ phosphatidylglycerol(1-) [cytosol]

260. HMR 0587
   cardiolipin [cytosol] ⇌ cardiolipin [mitochondrion]

261. dADP transport via dCDP antiport
   dadp c10h12n5o9p2 [cytosol] + dcdp c9h12n3o10p2 [mitochondrion] ⇌ dadp c10h12n5o9p2 [mitochondrion] + dcdp c9h12n3o10p2 [cytosol]
   Genes: Slc25a19

262. dADP transport via dGDP antiport
   dadp c10h12n5o9p2 [cytosol] + dgdp c10h12n5o10p2 [mitochondrion] ⇌ dgdp c10h12n5o10p2 [cytosol] + dadp c10h12n5o9p2 [mitochondrion]
   Genes: Slc25a19

263. Transport of dUDP via dADP Antiport
   dadp c10h12n5o9p2 [mitochondrion] + dudp c9h11n2o11p2 [cytosol] → dadp c10h12n5o9p2 [cytosol] + dudp c9h11n2o11p2 [mitochondrion]
   Genes: Slc25a19

264. dADP transport via ADP antiport
   adp c10h12n5o10p2 [mitochondrion] + dadp c10h12n5o9p2 [cytosol] → adp c10h12n5o10p2 [cytosol] + dadp c10h12n5o9p2 [mitochondrion]
   Genes: Slc25a19

265. Transport of dTDP via dADP Antiport
   dadp c10h12n5o9p2 [mitochondrion] + dtdp c10h13n2o11p2 [cytosol] → dadp c10h12n5o9p2 [cytosol] + dtdp c10h13n2o11p2 [mitochondrion]
   Genes: Slc25a19

266. dADP transport via ATP antiport
   atp c10h12n5o13p3 [mitochondrion] + dadp c10h12n5o9p2 [cytosol] → atp c10h12n5o13p3 [cytosol] + dadp c10h12n5o9p2 [mitochondrion]
   Genes: Slc25a19

267. Transport of dCDP via dADP Antiport
   dadp c10h12n5o9p2 [mitochondrion] + dcdp c9h12n3o10p2 [cytosol] → dadp c10h12n5o9p2 [cytosol] + dcdp c9h12n3o10p2 [mitochondrion]
   Genes: Slc25a19

268. dADP transport via dUDP antiport
   dadp c10h12n5o9p2 [cytosol] + dudp c9h11n2o11p2 [mitochondrion] ⇌ dadp c10h12n5o9p2 [mitochondrion] + dudp c9h11n2o11p2 [cytosol]
   Genes: Slc25a19

269. Transport of dGDP via dADP Antiport
   dgdp c10h12n5o10p2 [cytosol] + dadp c10h12n5o9p2 [mitochondrion] → dadp c10h12n5o9p2 [cytosol] + dgdp c10h12n5o10p2 [mitochondrion]
   Genes: Slc25a19

270. dADP transport via dTDP antiport
   dadp c10h12n5o9p2 [cytosol] + dtdp c10h13n2o11p2 [mitochondrion] ⇌ dadp c10h12n5o9p2 [mitochondrion] + dtdp c10h13n2o11p2 [cytosol]
   Genes: Slc25a19

271. dUTP transport via dADP antiport
   dadp c10h12n5o9p2 [mitochondrion] + dutp c9h11n2o14p3 [cytosol] → dadp c10h12n5o9p2 [cytosol] + dutp c9h11n2o14p3 [mitochondrion]
   Genes: Slc25a19

272. dTTP transport via dADP antiport
   dadp c10h12n5o9p2 [mitochondrion] + dttp c10h13n2o14p3 [cytosol] → dadp c10h12n5o9p2 [cytosol] + dttp c10h13n2o14p3 [mitochondrion]
   Genes: Slc25a19

273. dCTP transport via dADP antiport
   dctp c9h12n3o13p3 [cytosol] + dadp c10h12n5o9p2 [mitochondrion] → dadp c10h12n5o9p2 [cytosol] + dctp c9h12n3o13p3 [mitochondrion]
   Genes: Slc25a19

274. dGTP transport via dADP antiport
   dgtp c10h12n5o13p3 [cytosol] + dadp c10h12n5o9p2 [mitochondrion] → dadp c10h12n5o9p2 [cytosol] + dgtp c10h12n5o13p3 [mitochondrion]
   Genes: Slc25a19

275. dATP transport via dADP antiport
   datp c10h12n5o12p3 [cytosol] + dadp c10h12n5o9p2 [mitochondrion] → dadp c10h12n5o9p2 [cytosol] + datp c10h12n5o12p3 [mitochondrion]
   Genes: Slc25a19

276. dUDP transport via dTDP antiport
   dtdp c10h13n2o11p2 [mitochondrion] + dudp c9h11n2o11p2 [cytosol] ⇌ dtdp c10h13n2o11p2 [cytosol] + dudp c9h11n2o11p2 [mitochondrion]
   Genes: Slc25a19

277. dTDP transport via ATP antiport
   atp c10h12n5o13p3 [mitochondrion] + dtdp c10h13n2o11p2 [cytosol] → atp c10h12n5o13p3 [cytosol] + dtdp c10h13n2o11p2 [mitochondrion]
   Genes: Slc25a19

278. dTDP transport via dGTP antiport
   dgdp c10h12n5o10p2 [mitochondrion] + dtdp c10h13n2o11p2 [cytosol] ⇌ dgdp c10h12n5o10p2 [cytosol] + dtdp c10h13n2o11p2 [mitochondrion]
   Genes: Slc25a19

279. dUDP transport via dGDP antiport
   dgdp c10h12n5o10p2 [mitochondrion] + dudp c9h11n2o11p2 [cytosol] ⇌ dgdp c10h12n5o10p2 [cytosol] + dudp c9h11n2o11p2 [mitochondrion]
   Genes: Slc25a19

280. dCDP transport via dGDP antiport
   dcdp c9h12n3o10p2 [cytosol] + dgdp c10h12n5o10p2 [mitochondrion] ⇌ dgdp c10h12n5o10p2 [cytosol] + dcdp c9h12n3o10p2 [mitochondrion]
   Genes: Slc25a19

281. dUDP transport via dCDP antiport
   dcdp c9h12n3o10p2 [mitochondrion] + dudp c9h11n2o11p2 [cytosol] ⇌ dcdp c9h12n3o10p2 [cytosol] + dudp c9h11n2o11p2 [mitochondrion]
   Genes: Slc25a19

282. dTDP transport via dCDP antiport
   dcdp c9h12n3o10p2 [mitochondrion] + dtdp c10h13n2o11p2 [cytosol] ⇌ dcdp c9h12n3o10p2 [cytosol] + dtdp c10h13n2o11p2 [mitochondrion]
   Genes: Slc25a19

283. Transport of dCDP via dUDP Antiport
   dcdp c9h12n3o10p2 [cytosol] + dudp c9h11n2o11p2 [mitochondrion] → dcdp c9h12n3o10p2 [mitochondrion] + dudp c9h11n2o11p2 [cytosol]
   Genes: Slc25a19

284. Transport of dGDP via dCDP Antiport
   dgdp c10h12n5o10p2 [cytosol] + dcdp c9h12n3o10p2 [mitochondrion] → dcdp c9h12n3o10p2 [cytosol] + dgdp c10h12n5o10p2 [mitochondrion]
   Genes: Slc25a19

285. Transport of dCDP via dTDP Antiport
   dcdp c9h12n3o10p2 [cytosol] + dtdp c10h13n2o11p2 [mitochondrion] → dcdp c9h12n3o10p2 [mitochondrion] + dtdp c10h13n2o11p2 [cytosol]
   Genes: Slc25a19

286. dATP transport via dCDP antiport
   datp c10h12n5o12p3 [cytosol] + dcdp c9h12n3o10p2 [mitochondrion] → datp c10h12n5o12p3 [mitochondrion] + dcdp c9h12n3o10p2 [cytosol]
   Genes: Slc25a19

287. dCDP transport via ADP antiport
   adp c10h12n5o10p2 [mitochondrion] + dcdp c9h12n3o10p2 [cytosol] → adp c10h12n5o10p2 [cytosol] + dcdp c9h12n3o10p2 [mitochondrion]
   Genes: Slc25a19

288. dUTP transport via dCDP antiport
   dcdp c9h12n3o10p2 [mitochondrion] + dutp c9h11n2o14p3 [cytosol] → dcdp c9h12n3o10p2 [cytosol] + dutp c9h11n2o14p3 [mitochondrion]
   Genes: Slc25a19

289. dCDP transport via ATP antiport
   atp c10h12n5o13p3 [mitochondrion] + dcdp c9h12n3o10p2 [cytosol] → atp c10h12n5o13p3 [cytosol] + dcdp c9h12n3o10p2 [mitochondrion]
   Genes: Slc25a19

290. dTTP transport via dCDP antiport
   dcdp c9h12n3o10p2 [mitochondrion] + dttp c10h13n2o14p3 [cytosol] → dcdp c9h12n3o10p2 [cytosol] + dttp c10h13n2o14p3 [mitochondrion]
   Genes: Slc25a19

291. dCTP transport via dCDP antiport
   dctp c9h12n3o13p3 [cytosol] + dcdp c9h12n3o10p2 [mitochondrion] → dctp c9h12n3o13p3 [mitochondrion] + dcdp c9h12n3o10p2 [cytosol]
   Genes: Slc25a19

292. dGTP transport via dCDP antiport
   dgtp c10h12n5o13p3 [cytosol] + dcdp c9h12n3o10p2 [mitochondrion] → dgtp c10h12n5o13p3 [mitochondrion] + dcdp c9h12n3o10p2 [cytosol]
   Genes: Slc25a19

293. dTDP transport via ADP antiport
   adp c10h12n5o10p2 [mitochondrion] + dtdp c10h13n2o11p2 [cytosol] → adp c10h12n5o10p2 [cytosol] + dtdp c10h13n2o11p2 [mitochondrion]
   Genes: Slc25a19

294. Transport of dGDP via dTDP Antiport
   dgdp c10h12n5o10p2 [cytosol] + dtdp c10h13n2o11p2 [mitochondrion] → dgdp c10h12n5o10p2 [mitochondrion] + dtdp c10h13n2o11p2 [cytosol]
   Genes: Slc25a19

295. dUTP transport via dGDP antiport
   dgdp c10h12n5o10p2 [mitochondrion] + dutp c9h11n2o14p3 [cytosol] → dgdp c10h12n5o10p2 [cytosol] + dutp c9h11n2o14p3 [mitochondrion]
   Genes: Slc25a19

296. dGDP transport via ATP antiport
   atp c10h12n5o13p3 [mitochondrion] + dgdp c10h12n5o10p2 [cytosol] → atp c10h12n5o13p3 [cytosol] + dgdp c10h12n5o10p2 [mitochondrion]
   Genes: Slc25a19

297. dTTP transport via dGDP antiport
   dgdp c10h12n5o10p2 [mitochondrion] + dttp c10h13n2o14p3 [cytosol] → dgdp c10h12n5o10p2 [cytosol] + dttp c10h13n2o14p3 [mitochondrion]
   Genes: Slc25a19

298. Transport of dGDP via dUDP Antiport
   dgdp c10h12n5o10p2 [cytosol] + dudp c9h11n2o11p2 [mitochondrion] → dgdp c10h12n5o10p2 [mitochondrion] + dudp c9h11n2o11p2 [cytosol]
   Genes: Slc25a19

299. dCTP transport via dGDP antiport
   dctp c9h12n3o13p3 [cytosol] + dgdp c10h12n5o10p2 [mitochondrion] → dgdp c10h12n5o10p2 [cytosol] + dctp c9h12n3o13p3 [mitochondrion]
   Genes: Slc25a19

300. Mitochondrial Carrier (MC) TCDB:2.A.29.16.1
   adp c10h12n5o10p2 [mitochondrion] + dgdp c10h12n5o10p2 [cytosol] → adp c10h12n5o10p2 [cytosol] + dgdp c10h12n5o10p2 [mitochondrion]
   Genes: Slc25a19

301. dGTP transport via dGDP antiport
   dgtp c10h12n5o13p3 [cytosol] + dgdp c10h12n5o10p2 [mitochondrion] → dgdp c10h12n5o10p2 [cytosol] + dgtp c10h12n5o13p3 [mitochondrion]
   Genes: Slc25a19

302. dATP transport via dGDP antiport
   datp c10h12n5o12p3 [cytosol] + dgdp c10h12n5o10p2 [mitochondrion] → dgdp c10h12n5o10p2 [cytosol] + datp c10h12n5o12p3 [mitochondrion]
   Genes: Slc25a19

303. dUDP transport via ADP antiport
   adp c10h12n5o10p2 [mitochondrion] + dudp c9h11n2o11p2 [cytosol] → adp c10h12n5o10p2 [cytosol] + dudp c9h11n2o11p2 [mitochondrion]
   Genes: Slc25a19

304. Transport of dTDP via dUDP Antiport
   dtdp c10h13n2o11p2 [cytosol] + dudp c9h11n2o11p2 [mitochondrion] → dtdp c10h13n2o11p2 [mitochondrion] + dudp c9h11n2o11p2 [cytosol]
   Genes: Slc25a19

305. dUTP transport via dTDP antiport
   dtdp c10h13n2o11p2 [mitochondrion] + dutp c9h11n2o14p3 [cytosol] → dtdp c10h13n2o11p2 [cytosol] + dutp c9h11n2o14p3 [mitochondrion]
   Genes: Slc25a19

306. dTTP transport via dTDP antiport
   dtdp c10h13n2o11p2 [mitochondrion] + dttp c10h13n2o14p3 [cytosol] → dtdp c10h13n2o11p2 [cytosol] + dttp c10h13n2o14p3 [mitochondrion]
   Genes: Slc25a19

307. dATP transport via dTDP antiport
   datp c10h12n5o12p3 [cytosol] + dtdp c10h13n2o11p2 [mitochondrion] → datp c10h12n5o12p3 [mitochondrion] + dtdp c10h13n2o11p2 [cytosol]
   Genes: Slc25a19

308. dGTP transport via dTDP antiport
   dgtp c10h12n5o13p3 [cytosol] + dtdp c10h13n2o11p2 [mitochondrion] → dgtp c10h12n5o13p3 [mitochondrion] + dtdp c10h13n2o11p2 [cytosol]
   Genes: Slc25a19

309. dUDP transport via ATP antiport
   atp c10h12n5o13p3 [mitochondrion] + dudp c9h11n2o11p2 [cytosol] → atp c10h12n5o13p3 [cytosol] + dudp c9h11n2o11p2 [mitochondrion]
   Genes: Slc25a19

310. dUTP transport via dUDP antiport
   dudp c9h11n2o11p2 [mitochondrion] + dutp c9h11n2o14p3 [cytosol] → dudp c9h11n2o11p2 [cytosol] + dutp c9h11n2o14p3 [mitochondrion]
   Genes: Slc25a19

311. dTTP transport via dUDP antiport
   dudp c9h11n2o11p2 [mitochondrion] + dttp c10h13n2o14p3 [cytosol] → dudp c9h11n2o11p2 [cytosol] + dttp c10h13n2o14p3 [mitochondrion]
   Genes: Slc25a19

312. dATP transport via dUDP antiport
   datp c10h12n5o12p3 [cytosol] + dudp c9h11n2o11p2 [mitochondrion] → datp c10h12n5o12p3 [mitochondrion] + dudp c9h11n2o11p2 [cytosol]
   Genes: Slc25a19

313. dCTP transport via dUDP antiport
   dctp c9h12n3o13p3 [cytosol] + dudp c9h11n2o11p2 [mitochondrion] → dctp c9h12n3o13p3 [mitochondrion] + dudp c9h11n2o11p2 [cytosol]
   Genes: Slc25a19

314. dGTP transport via dUDP antiport
   dgtp c10h12n5o13p3 [cytosol] + dudp c9h11n2o11p2 [mitochondrion] → dgtp c10h12n5o13p3 [mitochondrion] + dudp c9h11n2o11p2 [cytosol]
   Genes: Slc25a19

315. HMR_2116
   proton [cytosol] + calciol; (+)-vitamin d3 [cytosol] ⇌ proton [mitochondrion] + calciol; (+)-vitamin d3 [mitochondrion]
   Genes: Fosl1

316. Vitamin D3 transport from mitochondria
   calciol; (+)-vitamin d3 [mitochondrion] ⇌ calciol; (+)-vitamin d3 [cytosol]
   Genes: Fosl1

317. magnesium efflux, sodium dependent, mitochondria
   sodium [cytosol] + magnesium [mitochondrion] → sodium (1+) [mitochondrion] + magnesium [cytosol]
   Genes: Slc41a3

318. magnesium transport (uniport), mitochondria
   magnesium [cytosol] → magnesium [mitochondrion]
   Genes: Mrs2

319. TCDB:2.A.1.13.5 TCDB:2.A.1.13.1
   proton [cytosol] + 2-oxobutanoate [cytosol] → proton [mitochondrion] + 2-oxobutanoate [mitochondrion]
   Genes: Slc16a7 or Slc16a1

320. TCDB:2.A.1.13.5 TCDB:2.A.1.13.1
   proton [cytosol] + 2-oxobutanoate [mitochondrion] → proton [mitochondrion] + 2-oxobutanoate [cytosol]
   Genes: Slc16a7 or Slc16a1

Subsystem: TRANSPORT, MITOCHONDRIAL